One subsystem of 1260.177 (emmamglass/PATHGENN), a genome-scale metabolic model of Finegoldia magna: 9 reactions and 8 genes.
The model file names no subsystems; reactions are grouped by the subsystem or pathway that their identifiers have in BiGG, VMH, KEGG or MetaCyc, so a group may be only a fragment of its pathway.
Identifiers like apr:Apre_1762 are KEGG genes, often of other species, which seem to stand in for this genome's matching genes.

reaction | equation | compartment | EC | gene rule | PMID
CoA:apo-[acyl-carrier-protein] pantetheinephosphotransferase | apo-ACP + CoA <-> Adenosine 3-5-bisphosphate + ACP | cytosol | 2.7.8.-, 2.7.8.7 | apr:Apre_1762 or seu:SEQ_1244 or fma:FMG_1196 | -
(R)-Pantoate:NADP+ 2-oxidoreductase | Pantoate + NADP <-> 2-Dehydropantoate + NADPH + H+ | cytosol | 1.1.1.169 | fma:FMG_1580 | -
ATP:pantothenate 4'-phosphotransferase | Pantetheine + ATP <-> Phosphopantetheine + ADP + H+ | cytosol | 2.7.1.33, 2.7.1.34 | fma:FMG_0990 | -
Pantetheine-Phosphate Adenylyltransferase | Phosphopantetheine + ATP -> PPi + Dephospho-CoA | cytosol | 2.7.7.3 | fma:FMG_0677 | -
Dephospho-Coa Kinase | Dephospho-CoA + ATP -> ADP + CoA + H+ | cytosol | 2.7.1.24 | fma:FMG_0344 | -
ATP:pantothenate 4'-phosphotransferase | PAN + ATP <-> ADP + H+ + 4-phosphopantothenate | cytosol | 2.7.1.33 | fma:FMG_0990 | -
(R)-4'-Phosphopantothenate:L-Cysteine Ligase | 4-phosphopantothenate + CTP + L-Cysteine -> PPi + CMP + 2 H+ + (R)-4'-Phosphopantothenoyl-L-cysteine | cytosol | 6.3.2.5 | fma:FMG_0659 | -
N-[(R)-4'-Phosphopantothenoyl]-L-cysteine carboxy-lyase | (R)-4'-Phosphopantothenoyl-L-cysteine + H+ -> CO2 + Phosphopantetheine | cytosol | 4.1.1.36 | fma:FMG_0659 | -
ATP:pantothenate 4'-phosphotransferase | N-Pantothenoylcysteine + ATP <-> ADP + H+ + (R)-4'-Phosphopantothenoyl-L-cysteine | cytosol | 2.7.1.33 | fma:FMG_0990 | -

Genes: fma:FMG_0344, apr:Apre_1762, seu:SEQ_1244, fma:FMG_1196, fma:FMG_0677, fma:FMG_0659, fma:FMG_1580, fma:FMG_0990

Subsystem: Pantothenate and CoA biosynthesis